Seed170187_1_SEED_model (streppneumo/isp): Reactions with no subsystem (part 1 of 2)
Organism: an organism or community that the file does not name
275 reactions and 185 genes.

- -> RNA transcription in the cytosol. RNA transcription, encoded by 0000000.0.peg.993 and 0000000.0.peg.1834 and 0000000.0.peg.1835 and 0000000.0.peg.111 and 0000000.0.peg.724 and 0000000.0.peg.1139 and 0000000.0.peg.1140 and 0000000.0.peg.1160 and 0000000.0.peg.516 and 0000000.0.peg.2243 and 0000000.0.peg.1914 and 0000000.0.peg.223 and 0000000.0.peg.2320.
- 35.2379 H2O + 40.0531 ATP + 0.0194477 NAD + 0.0194477 NADP + 0.0194477 CoA + 0.0194477 FAD + 0.0194477 Pyridoxal phosphate + 0.0194477 S-Adenosyl-L-methionine + 0.303346 L-Glutamate + 0.0194477 Mn2+ + 0.475734 Glycine + 0.0194477 Zn2+ + 0.310965 L-Alanine + 0.0655116 GTP + 0.376206 L-Lysine + 0.172388 L-Aspartate + 0.0194477 Sulfate + 0.224771 L-Arginine + 0.0403616 CTP + 0.303346 L-Glutamine + 0.251915 L-Serine + 0.0194477 Cu2+ + 0.13191 L-Methionine + 0.0436068 UTP + 0.0194477 Ca2+ + 0.0633359 L-Tryptophan + 0.20477 L-Phenylalanine + 0.129053 L-Tyrosine + 0.0661932 L-Cysteine + 0.0194477 Cl- + 0.403826 L-Leucine + 0.0118833 dATP + 0.095242 L-Histidine + 0.18715 L-Proline + 0.172388 L-Asparagine + 0.0194477 Co2+ + 0.357634 L-Valine + 0.217152 L-Threonine + 0.0194477 K+ + 0.0194477 Riboflavin + 0.0078227 dGTP + 0.0194477 Mg + 0.0194477 Spermidine + 0.314298 L-Isoleucine + 0.0078227 dCTP + 0.0118833 TTP + 0.00185936 Bactoprenyl diphosphate + 0.0194477 Fe2+ + 0.0194477 fe3 + 0.00185936 tcam + 0.0194477 ACP + 0.0114521 Phosphatidylglycerol dioctadecanoyl + 0.00185936 Peptidoglycan polymer (n subunits) + 0.00185936 glycerol teichoic acid (n=45), linked, unsubstituted + 0.00185936 glycerol teichoic acid (n=45), linked, D-ala substituted + 0.00185936 glycerol teichoic acid (n=45), linked, glucose substituted + 0.0114521 Diisoheptadecanoylphosphatidylglycerol + 0.0114521 Dianteisoheptadecanoylphosphatidylglycerol + 0.00185936 Stearoyllipoteichoic acid (n=24), linked, unsubstituted + 0.00185936 Isoheptadecanoyllipoteichoic acid (n=24), linked, unsubstituted + 0.00185936 Anteisoheptadecanoyllipoteichoic acid (n=24), linked, unsubstituted + 0.00185936 Stearoyllipoteichoic acid (n=24), linked, glucose substituted + 0.00185936 Isoheptadecanoyllipoteichoic acid (n=24), linked, glucose substituted + 0.00185936 Anteisoheptadecanoyllipoteichoic acid (n=24), linked, glucose substituted + 0.00185936 Stearoyllipoteichoic acid (n=24), linked, N-acetyl-D-glucosamine + 0.00185936 Isoheptadecanoyllipoteichoic acid (n=24), linked, N-acetyl-D-glucosamine + 0.00185936 Anteisoheptadecanoyllipoteichoic acid (n=24), linked, N-acetyl-D-glucosamine + 0.00185936 Stearoyllipoteichoic acid (n=24), linked, D-alanine substituted + 0.00185936 Isoheptadecanoyllipoteichoic acid (n=24), linked, D-alanine substituted + 0.00185936 Anteisoheptadecanoyllipoteichoic acid (n=24), linked, D-alanine substituted + 0.0114521 Stearoylcardiolipin (B. subtilis) + 0.0114521 Isoheptadecanoylcardiolipin (B. subtilis) + 0.0114521 Anteisoheptadecanoylcardiolipin (B. subtilis) + Protein biosynthesis + DNA replication + RNA transcription -> 40 ADP + 39.9806 Phosphate + 0.16341 PPi + 40 H+ + Biomass + 0.0194477 apo-ACP + 0.00743743 Peptidoglycan polymer (n-1 subunits) in the cytosol. bio1, no gene assigned.
- Peptidoglycan polymer (n-1 subunits) + Prenol-45n teichoic acid-alanine substituted <-> glycerol teichoic acid (n=45), linked, D-ala substituted + Undecaprenylphosphate in the cytosol. Teichoic acid (D-alanine substituted) export (EC 3.6.3.40), encoded by 0000000.0.peg.0.
- Peptidoglycan polymer (n-1 subunits) + Prenol-45n teichoic acid-glucose substituted <-> glycerol teichoic acid (n=45), linked, glucose substituted + Undecaprenylphosphate in the cytosol. Teichoic acid (glucose substituted) export (EC 3.6.3.40), encoded by 0000000.0.peg.0.
- Peptidoglycan polymer (n-1 subunits) + Prenol-45n teichoic acid <-> glycerol teichoic acid (n=45), linked, unsubstituted + Undecaprenylphosphate in the cytosol. Teichoic acid (unsubstituted) export (EC 3.6.3.40), encoded by 0000000.0.peg.0.
- Peptidoglycan polymer (n-1 subunits) + Undecaprenyl-diphospho-N-acetylmuramoyl--N-acetylglucosamine-L-ala-D-glu-meso-2-6-diaminopimeloyl-D-ala-D-ala <-> Bactoprenyl diphosphate + Peptidoglycan polymer (n subunits) in the cytosol. Peptidoglycan subunit synthesis, encoded by 0000000.0.peg.1884 or 0000000.0.peg.1965 or 0000000.0.peg.343.
- -> DNA replication in the cytosol. DNA replication, encoded by (0000000.0.peg.750 and 0000000.0.peg.259 and 0000000.0.peg.1 and 0000000.0.peg.2 and 0000000.0.peg.1619 and 0000000.0.peg.2061 and 0000000.0.peg.710 and 0000000.0.peg.1754 and 0000000.0.peg.1755 and 0000000.0.peg.1174 and 0000000.0.peg.1006 and 0000000.0.peg.1031 and 0000000.0.peg.791 and 0000000.0.peg.867 and 0000000.0.peg.799 and 0000000.0.peg.1035 and 0000000.0.peg.1132 and 0000000.0.peg.992 and 0000000.0.peg.1596 and 0000000.0.peg.1159 and 0000000.0.peg.1435 and 0000000.0.peg.788) or (0000000.0.peg.750 and 0000000.0.peg.2295 and 0000000.0.peg.1 and 0000000.0.peg.2 and 0000000.0.peg.1619 and 0000000.0.peg.2061 and 0000000.0.peg.710 and 0000000.0.peg.1754 and 0000000.0.peg.1755 and 0000000.0.peg.1174 and 0000000.0.peg.1006 and 0000000.0.peg.1031 and 0000000.0.peg.791 and 0000000.0.peg.867 and 0000000.0.peg.799 and 0000000.0.peg.1035 and 0000000.0.peg.1132 and 0000000.0.peg.992 and 0000000.0.peg.1596 and 0000000.0.peg.1159 and 0000000.0.peg.1435 and 0000000.0.peg.788) or (0000000.0.peg.750 and 0000000.0.peg.919 and 0000000.0.peg.1 and 0000000.0.peg.2 and 0000000.0.peg.1619 and 0000000.0.peg.2061 and 0000000.0.peg.710 and 0000000.0.peg.1754 and 0000000.0.peg.1755 and 0000000.0.peg.1174 and 0000000.0.peg.1006 and 0000000.0.peg.1031 and 0000000.0.peg.791 and 0000000.0.peg.867 and 0000000.0.peg.799 and 0000000.0.peg.1035 and 0000000.0.peg.1132 and 0000000.0.peg.992 and 0000000.0.peg.1596 and 0000000.0.peg.1159 and 0000000.0.peg.1435 and 0000000.0.peg.788).
- -> Protein biosynthesis in the cytosol. Protein biosynthesis, encoded by (0000000.0.peg.2282 and 0000000.0.peg.551 and 0000000.0.peg.256 and 0000000.0.peg.257 and 0000000.0.peg.540 and 0000000.0.peg.542 and 0000000.0.peg.888 and 0000000.0.peg.889 and 0000000.0.peg.1210 and 0000000.0.peg.1518 and 0000000.0.peg.2084 and 0000000.0.peg.2070 and 0000000.0.peg.240 and 0000000.0.peg.1319 and 0000000.0.peg.1434 and 0000000.0.peg.1436 and 0000000.0.peg.1437 and 0000000.0.peg.1966 and 0000000.0.peg.11 and 0000000.0.peg.1980 and 0000000.0.peg.1618 and 0000000.0.peg.1867 and 0000000.0.peg.220 and 0000000.0.peg.221 and 0000000.0.peg.222 and 0000000.0.peg.224 and 0000000.0.peg.381 and 0000000.0.peg.249 and 0000000.0.peg.1545 and 0000000.0.peg.405 and 0000000.0.peg.406 and 0000000.0.peg.407 and 0000000.0.peg.409 and 0000000.0.peg.732 and 0000000.0.peg.1375 and 0000000.0.peg.1376 and 0000000.0.peg.1987 and 0000000.0.peg.1288 and 0000000.0.peg.1939 and 0000000.0.peg.531 and 0000000.0.peg.901 and 0000000.0.peg.279 and 0000000.0.peg.280 and 0000000.0.peg.589 and 0000000.0.peg.1513 and 0000000.0.peg.776 and 0000000.0.peg.80 and 0000000.0.peg.2062 and 0000000.0.peg.1946 and 0000000.0.peg.1204 and 0000000.0.peg.1259 and 0000000.0.peg.1260 and 0000000.0.peg.720 and 0000000.0.peg.195 and 0000000.0.peg.196 and 0000000.0.peg.197 and 0000000.0.peg.198 and 0000000.0.peg.199 and 0000000.0.peg.200 and 0000000.0.peg.201 and 0000000.0.peg.202 and 0000000.0.peg.203 and 0000000.0.peg.204 and 0000000.0.peg.205 and 0000000.0.peg.206 and 0000000.0.peg.207 and 0000000.0.peg.208 and 0000000.0.peg.209 and 0000000.0.peg.211 and 0000000.0.peg.212 and 0000000.0.peg.213 and 0000000.0.peg.214 and 0000000.0.peg.215 and 0000000.0.peg.216 and 0000000.0.peg.1023 and 0000000.0.peg.2323) or (0000000.0.peg.2282 and 0000000.0.peg.551 and 0000000.0.peg.256 and 0000000.0.peg.257 and 0000000.0.peg.540 and 0000000.0.peg.542 and 0000000.0.peg.888 and 0000000.0.peg.889 and 0000000.0.peg.1210 and 0000000.0.peg.1518 and 0000000.0.peg.2084 and 0000000.0.peg.2070 and 0000000.0.peg.240 and 0000000.0.peg.1319 and 0000000.0.peg.1434 and 0000000.0.peg.1436 and 0000000.0.peg.1437 and 0000000.0.peg.1966 and 0000000.0.peg.11 and 0000000.0.peg.1980 and 0000000.0.peg.1618 and 0000000.0.peg.1867 and 0000000.0.peg.220 and 0000000.0.peg.221 and 0000000.0.peg.222 and 0000000.0.peg.224 and 0000000.0.peg.381 and 0000000.0.peg.249 and 0000000.0.peg.1545 and 0000000.0.peg.405 and 0000000.0.peg.406 and 0000000.0.peg.407 and 0000000.0.peg.409 and 0000000.0.peg.732 and 0000000.0.peg.1375 and 0000000.0.peg.1376 and 0000000.0.peg.1987 and 0000000.0.peg.1288 and 0000000.0.peg.1939 and 0000000.0.peg.531 and 0000000.0.peg.1883 and 0000000.0.peg.279 and 0000000.0.peg.280 and 0000000.0.peg.589 and 0000000.0.peg.1513 and 0000000.0.peg.776 and 0000000.0.peg.80 and 0000000.0.peg.2062 and 0000000.0.peg.1946 and 0000000.0.peg.1204 and 0000000.0.peg.1259 and 0000000.0.peg.1260 and 0000000.0.peg.720 and 0000000.0.peg.195 and 0000000.0.peg.196 and 0000000.0.peg.197 and 0000000.0.peg.198 and 0000000.0.peg.199 and 0000000.0.peg.200 and 0000000.0.peg.201 and 0000000.0.peg.202 and 0000000.0.peg.203 and 0000000.0.peg.204 and 0000000.0.peg.205 and 0000000.0.peg.206 and 0000000.0.peg.207 and 0000000.0.peg.208 and 0000000.0.peg.209 and 0000000.0.peg.211 and 0000000.0.peg.212 and 0000000.0.peg.213 and 0000000.0.peg.214 and 0000000.0.peg.215 and 0000000.0.peg.216 and 0000000.0.peg.1023 and 0000000.0.peg.2323) or (0000000.0.peg.2282 and 0000000.0.peg.551 and 0000000.0.peg.256 and 0000000.0.peg.257 and 0000000.0.peg.540 and 0000000.0.peg.542 and 0000000.0.peg.888 and 0000000.0.peg.889 and 0000000.0.peg.1210 and 0000000.0.peg.1518 and 0000000.0.peg.2084 and 0000000.0.peg.2070 and 0000000.0.peg.240 and 0000000.0.peg.1319 and 0000000.0.peg.1434 and 0000000.0.peg.1436 and 0000000.0.peg.1437 and 0000000.0.peg.1966 and 0000000.0.peg.11 and 0000000.0.peg.1980 and 0000000.0.peg.1618 and 0000000.0.peg.1867 and 0000000.0.peg.220 and 0000000.0.peg.221 and 0000000.0.peg.222 and 0000000.0.peg.224 and 0000000.0.peg.381 and 0000000.0.peg.249 and 0000000.0.peg.1545 and 0000000.0.peg.405 and 0000000.0.peg.406 and 0000000.0.peg.407 and 0000000.0.peg.409 and 0000000.0.peg.732 and 0000000.0.peg.1375 and 0000000.0.peg.1376 and 0000000.0.peg.1987 and 0000000.0.peg.1288 and 0000000.0.peg.1939 and 0000000.0.peg.531 and 0000000.0.peg.1999 and 0000000.0.peg.2000 and 0000000.0.peg.279 and 0000000.0.peg.280 and 0000000.0.peg.589 and 0000000.0.peg.1513 and 0000000.0.peg.776 and 0000000.0.peg.80 and 0000000.0.peg.2062 and 0000000.0.peg.1946 and 0000000.0.peg.1204 and 0000000.0.peg.1259 and 0000000.0.peg.1260 and 0000000.0.peg.720 and 0000000.0.peg.195 and 0000000.0.peg.196 and 0000000.0.peg.197 and 0000000.0.peg.198 and 0000000.0.peg.199 and 0000000.0.peg.200 and 0000000.0.peg.201 and 0000000.0.peg.202 and 0000000.0.peg.203 and 0000000.0.peg.204 and 0000000.0.peg.205 and 0000000.0.peg.206 and 0000000.0.peg.207 and 0000000.0.peg.208 and 0000000.0.peg.209 and 0000000.0.peg.211 and 0000000.0.peg.212 and 0000000.0.peg.213 and 0000000.0.peg.214 and 0000000.0.peg.215 and 0000000.0.peg.216 and 0000000.0.peg.1023 and 0000000.0.peg.2323).
- 2-Octaprenyl-6-methoxyphenol + O2 -> H2O + 2-Octaprenyl-6-methoxy-1,4-benzoquinone in the cytosol. 2-octaprenyl-6-methoxyphenol hydroxylase, encoded by 0000000.0.peg.0.
- 23 H+ + Acetoacetyl-ACP + 16 NADPH + 7 Malonyl-acyl-carrierprotein- -> Octadecanoyl-ACP + 16 NADP + 7 ACP + 8 H2O + 7 CO2 in the cytosol. C180SN, encoded by 0000000.0.peg.0.
- Octodecanoyl-ACP + CoA <-> ACP + strcoa in the cytosol. stearyl-ACP:[acyl-carrier-protein] transferase (EC 2.3.1.3), encoded by 0000000.0.peg.390.
- 1-octadecanoyl-sn-glycerol 3-phosphate + strcoa -> 1,2-dioctadecanoyl-sn-glycerol 3-phosphate + CoA in the cytosol. stearoyl-1-acylglycerol-3-phosphate O-acyltransferase (EC 2.3.1.51), encoded by 0000000.0.peg.1511.
- ATP + 1,2-Diacyl-sn-glycerol dioctadecanoyl <-> 1,2-dioctadecanoyl-sn-glycerol 3-phosphate + ADP in the cytosol. diacylglycerol kinase (n-C18:0) (EC 2.7.1.107), encoded by 0000000.0.peg.896.
- 1,2-dioctadecanoyl-sn-glycerol 3-phosphate + CTP <-> CDP-1,2-dioctadecanoylglycerol + PPi in the cytosol. CDP-diacylglycerol synthetase (n-C18:0) (EC 2.7.7.41), encoded by 0000000.0.peg.247.
- CDP-1,2-dioctadecanoylglycerol + Glycerol-3-phosphate <-> Phosphatidylglycerophosphate dioctadecanoyl + CMP in the cytosol. Phosphatidylglycerol synthase (n-C18:0) (EC 2.7.8.5), encoded by 0000000.0.peg.2077.
- H2O + Phosphatidylglycerophosphate dioctadecanoyl -> H+ + Phosphate + Phosphatidylglycerol dioctadecanoyl in the cytosol. phosphatidylglycerol phosphate phosphatase (n-C18:0) (EC 3.1.3.27), encoded by 0000000.0.peg.1791.
- 2 Phosphatidylglycerol dioctadecanoyl <-> Stearoylcardiolipin (B. subtilis) + Glycerol in the cytosol. stearoyl-cardiolipin synthase, encoded by 0000000.0.peg.2302.
- 2 Diisoheptadecanoylphosphatidylglycerol <-> Isoheptadecanoylcardiolipin (B. subtilis) + Glycerol in the cytosol. isoheptadecanoyl-cardiolipin synthase, encoded by 0000000.0.peg.2302.
- 2 Phosphatidylglycerol dihexadecanoyl <-> Palmitoylcardiolipin (B. subtilis) + Glycerol in the cytosol. palmitoyl-cardiolipin synthase, encoded by 0000000.0.peg.2302.
- 2 Phosphatidylglycerol ditetradecanoyl <-> Myristoylcardiolipin (B. subtilis) + Glycerol in the cytosol. myristoyl-cardiolipin synthase, encoded by 0000000.0.peg.2302.
- 2 Diisotetradecanoylphosphatidylglycerol <-> Isotetradecanoylcardiolipin (B. subtilis) + Glycerol in the cytosol. isotetradecanoyl-cardiolipin synthase, encoded by 0000000.0.peg.2302.
- 2 Diisopentadecanoylphosphatidylglycerol <-> Isopentadecanoylcardiolipin (B. subtilis) + Glycerol in the cytosol. isopentadecanoyl-cardiolipin synthase, encoded by 0000000.0.peg.2302.
- 2 Dianteisopentadecanoylphosphatidylglycerol <-> Anteisopentadecanoylcardiolipin (B. subtilis) + Glycerol in the cytosol. anteisopentadecanoyl-cardiolipin synthase, encoded by 0000000.0.peg.2302.
- 2 Dianteisoheptadecanoylphosphatidylglycerol <-> Anteisoheptadecanoylcardiolipin (B. subtilis) + Glycerol in the cytosol. anteisoheptadecanoyl-cardiolipin synthase, encoded by 0000000.0.peg.2302.
- 2 Diisohexadecanoylphosphatidylglycerol <-> Isohexadecanoylcardiolipin (B. subtilis) + Glycerol in the cytosol. isohexadecanoyl-cardiolipin synthase, encoded by 0000000.0.peg.2302.
- H2O + Glycerophosphoglycerol <-> Glycerol-3-phosphate + Glycerol in the cytosol. Glycerophosphodiester phosphodiesterase (Glycerophosphoglycerol) (EC 3.1.4.46), encoded by 0000000.0.peg.2308.
- Glycerol-3-phosphate + CDP-1,2-dihexadecanoylglycerol <-> Phosphatidylglycerophosphate dihexadecanoyl + CMP in the cytosol. Phosphatidylglycerol synthase (n-C16:0) (EC 2.7.8.5), encoded by 0000000.0.peg.2077.
- H2O + Phosphatidylglycerophosphate dihexadecanoyl -> Phosphatidylglycerol dihexadecanoyl + H+ + Phosphate in the cytosol. phosphatidylglycerol phosphate phosphatase (n-C16:0) (EC 3.1.3.27), encoded by 0000000.0.peg.1791.
- Glycerol-3-phosphate + Palmitoyl-ACP -> ACP + 1-hexadecanoyl-sn-glycerol 3-phosphate in the cytosol. glycerol-3-phosphate acyltransferase (C16:0) (EC 2.3.1.15), encoded by 0000000.0.peg.34 and 0000000.0.peg.787.
- 15-methyl-hexa-decanoyl-ACP + CoA <-> ACP + fa11coa in the cytosol. 15-methyl-hexa-decanoyl-ACP:[acyl-carrier-protein] transferase (EC 2.3.1.0), encoded by 0000000.0.peg.390.
- Glycerol-3-phosphate + fa11coa -> 1-isoheptadecanoyl-sn-glycerol 3-phosphate + CoA in the cytosol. isoheptadecanoyl-glycerol-3-phosphate O-acyltransferase (EC 2.3.1.15), encoded by 0000000.0.peg.34 and 0000000.0.peg.787.
- fa11coa + 1-isoheptadecanoyl-sn-glycerol 3-phosphate -> 1,2-diisoheptadecanoyl-sn-glycerol 3-phosphate + CoA in the cytosol. isoheptadecanoyl-1-acylglycerol-3-phosphate O-acyltransferase (EC 2.3.1.51), encoded by 0000000.0.peg.1511.
- ATP + 1,2-Diisoheptadecanoyl-sn-glycerol <-> 1,2-diisoheptadecanoyl-sn-glycerol 3-phosphate + ADP in the cytosol. isoheptadecanoyl-Diacylglycerol kinase (EC 2.7.1.107), encoded by 0000000.0.peg.896.
- 1,2-diisoheptadecanoyl-sn-glycerol 3-phosphate + CTP <-> CDP-1,2-diisoheptadecanoylglycerol + PPi in the cytosol. isoheptadecanoyl-phosphatidate cytidylyltransferase (EC 2.7.7.41), encoded by 0000000.0.peg.247.
- CDP-1,2-diisoheptadecanoylglycerol + Glycerol-3-phosphate <-> Diisoheptadecanoylphosphatidylglycerophosphate + CMP in the cytosol. isoheptadecanoyl-CDPdiacylglycerol:sn-glycerol-3-phosphate 3-phosphatidyltransferase (EC 2.7.8.5), encoded by 0000000.0.peg.2077.
- H2O + Diisoheptadecanoylphosphatidylglycerophosphate -> H+ + Phosphate + Diisoheptadecanoylphosphatidylglycerol in the cytosol. isoheptadecanoyl-Phosphatidylglycerophosphate phosphohydrolase (EC 3.1.3.27), encoded by 0000000.0.peg.1791.
- 12-methyl-tetra-decanoyl-ACP + CoA <-> ACP + fa4coa in the cytosol. 12-methyl-tetra-decanoyl-ACP:[acyl-carrier-protein] transferase (EC 2.3.1.0), encoded by 0000000.0.peg.390.
- fa4coa + 1-anteisopentadecanoyl-sn-glycerol 3-phosphate -> 1,2-dianteisopentadecanoyl-sn-glycerol 3-phosphate + CoA in the cytosol. anteisopentadecanoyl-1-acylglycerol-3-phosphate O-acyltransferase (EC 2.3.1.51), encoded by 0000000.0.peg.1511.
- 1,2-dianteisopentadecanoyl-sn-glycerol 3-phosphate + CTP <-> PPi + CDP-1,2-dianteisopentadecanoylglycerol in the cytosol. anteisopentadecanoyl-phosphatidate cytidylyltransferase (EC 2.7.7.41), encoded by 0000000.0.peg.247.
- Glycerol-3-phosphate + CDP-1,2-dianteisopentadecanoylglycerol <-> Dianteisopentadecanoylphosphatidylglycerophosphate + CMP in the cytosol. anteisopentadecanoyl-CDPdiacylglycerol:sn-glycerol-3-phosphate 3-phosphatidyltransferase (EC 2.7.8.5), encoded by 0000000.0.peg.2077.
- H2O + Dianteisopentadecanoylphosphatidylglycerophosphate -> Dianteisopentadecanoylphosphatidylglycerol + H+ + Phosphate in the cytosol. anteisopentadecanoyl-Phosphatidylglycerophosphate phosphohydrolase (EC 3.1.3.27), encoded by 0000000.0.peg.1791.
- ATP + 1,2-Dianteisopentadecanoyl-sn-glycerol <-> 1,2-dianteisopentadecanoyl-sn-glycerol 3-phosphate + ADP in the cytosol. anteisopentadecanoyl-Diacylglycerol kinase (EC 2.7.1.107), encoded by 0000000.0.peg.896.
- Glycerol-3-phosphate + fa4coa -> CoA + 1-anteisopentadecanoyl-sn-glycerol 3-phosphate in the cytosol. anteisopentadecanoyl-glycerol-3-phosphate O-acyltransferase (EC 2.3.1.15), encoded by 0000000.0.peg.34 and 0000000.0.peg.787.
- 14-methyl-hexa-decanoyl-ACP + CoA <-> fa12coa + ACP in the cytosol. 14-methyl-hexa-decanoyl-ACP:[acyl-carrier-protein] transferase (EC 2.3.1.0), encoded by 0000000.0.peg.390.
- fa12coa + Glycerol-3-phosphate -> 1-anteisoheptadecanoyl-sn-glycerol 3-phosphate + CoA in the cytosol. anteisoheptadecanoyl-glycerol-3-phosphate O-acyltransferase (EC 2.3.1.15), encoded by 0000000.0.peg.34 and 0000000.0.peg.787.
- 1-anteisoheptadecanoyl-sn-glycerol 3-phosphate + fa12coa -> 1,2-dianteisoheptadecanoyl-sn-glycerol 3-phosphate + CoA in the cytosol. anteisoheptadecanoyl-1-acylglycerol-3-phosphate O-acyltransferase (EC 2.3.1.51), encoded by 0000000.0.peg.1511.
- 1,2-dianteisoheptadecanoyl-sn-glycerol 3-phosphate + CTP <-> CDP-1,2-dianteisoheptadecanoylglycerol + PPi in the cytosol. anteisoheptadecanoyl-phosphatidate cytidylyltransferase (EC 2.7.7.41), encoded by 0000000.0.peg.247.
- CDP-1,2-dianteisoheptadecanoylglycerol + Glycerol-3-phosphate <-> Dianteisoheptadecanoylphosphatidylglycerophosphate + CMP in the cytosol. anteisoheptadecanoyl-CDPdiacylglycerol:sn-glycerol-3-phosphate 3-phosphatidyltransferase (EC 2.7.8.5), encoded by 0000000.0.peg.2077.
- Dianteisoheptadecanoylphosphatidylglycerophosphate + H2O -> Dianteisoheptadecanoylphosphatidylglycerol + H+ + Phosphate in the cytosol. anteisoheptadecanoyl-Phosphatidylglycerophosphate phosphohydrolase (EC 3.1.3.27), encoded by 0000000.0.peg.1791.
- 1,2-Dianteisoheptadecanoyl-sn-glycerol + ATP <-> 1,2-dianteisoheptadecanoyl-sn-glycerol 3-phosphate + ADP in the cytosol. anteisoheptadecanoyl-Diacylglycerol kinase (EC 2.7.1.107), encoded by 0000000.0.peg.896.
- 13-methyl-tetra-decanoyl-ACP + CoA <-> ACP + fa3coa in the cytosol. 13-methyl-tetra-decanoyl-ACP:[acyl-carrier-protein] transferase (EC 2.3.1.0), encoded by 0000000.0.peg.390.
- Glycerol-3-phosphate + fa3coa -> 1-isopentadecanoyl-sn-glycerol 3-phosphate + CoA in the cytosol. isopentadecanoyl-glycerol-3-phosphate O-acyltransferase (EC 2.3.1.15), encoded by 0000000.0.peg.34 and 0000000.0.peg.787.
- 1-isopentadecanoyl-sn-glycerol 3-phosphate + fa3coa -> 1,2-diisopentadecanoyl-sn-glycerol 3-phosphate + CoA in the cytosol. isopentadecanoyl-1-acylglycerol-3-phosphate O-acyltransferase (EC 2.3.1.51), encoded by 0000000.0.peg.1511.
- 1,2-diisopentadecanoyl-sn-glycerol 3-phosphate + CTP <-> PPi + CDP-1,2-diisopentadecanoylglycerol in the cytosol. isopentadecanoyl-phosphatidate cytidylyltransferase (EC 2.7.7.41), encoded by 0000000.0.peg.247.
- Glycerol-3-phosphate + CDP-1,2-diisopentadecanoylglycerol <-> Diisopentadecanoylphosphatidylglycerophosphate + CMP in the cytosol. isopentadecanoyl-CDPdiacylglycerol:sn-glycerol-3-phosphate 3-phosphatidyltransferase (EC 2.7.8.5), encoded by 0000000.0.peg.2077.
- Diisopentadecanoylphosphatidylglycerophosphate + H2O -> H+ + Phosphate + Diisopentadecanoylphosphatidylglycerol in the cytosol. isopentadecanoyl-Phosphatidylglycerophosphate phosphohydrolase (EC 3.1.3.27), encoded by 0000000.0.peg.1791.
- ATP + 1,2-Diisopentadecanoyl-sn-glycerol <-> 1,2-diisopentadecanoyl-sn-glycerol 3-phosphate + ADP in the cytosol. isopentadecanoyl-Diacylglycerol kinase (EC 2.7.1.107), encoded by 0000000.0.peg.896.
- CoA + Myristoyl-ACP <-> ACP + Myristoyl-CoA in the cytosol. tetradecanoyl-ACP:[acyl-carrier-protein] transferase (EC 2.3.1.1), encoded by 0000000.0.peg.390.
- 1-tetradecanoyl-sn-glycerol 3-phosphate + Myristoyl-CoA -> 1,2-ditetradecanoyl-sn-glycerol 3-phosphate + CoA in the cytosol. myristoyl-1-acylglycerol-3-phosphate O-acyltransferase (EC 2.3.1.51), encoded by 0000000.0.peg.1511.
- ATP + 1,2-Diacyl-sn-glycerol ditetradecanoyl <-> 1,2-ditetradecanoyl-sn-glycerol 3-phosphate + ADP in the cytosol. diacylglycerol kinase (n-C14:0) (EC 2.7.1.107), encoded by 0000000.0.peg.896.
- 1,2-ditetradecanoyl-sn-glycerol 3-phosphate + CTP <-> CDP-1,2-ditetradecanoylglycerol + PPi in the cytosol. CDP-diacylglycerol synthetase (n-C14:0) (EC 2.7.7.41), encoded by 0000000.0.peg.247.
- CDP-1,2-ditetradecanoylglycerol + Glycerol-3-phosphate <-> Phosphatidylglycerophosphate ditetradecanoyl + CMP in the cytosol. Phosphatidylglycerol synthase (n-C14:0) (EC 2.7.8.5), encoded by 0000000.0.peg.2077.
- Phosphatidylglycerophosphate ditetradecanoyl + H2O -> H+ + Phosphate + Phosphatidylglycerol ditetradecanoyl in the cytosol. phosphatidylglycerol phosphate phosphatase (n-C14:0) (EC 3.1.3.27), encoded by 0000000.0.peg.1791.
- Myristoyl-CoA + Glycerol-3-phosphate -> 1-tetradecanoyl-sn-glycerol 3-phosphate + CoA in the cytosol. myristoyl-glycerol-3-phosphate O-acyltransferase (EC 2.3.1.15), encoded by 0000000.0.peg.34 and 0000000.0.peg.787.
- 1-tetradecanoyl-sn-glycerol 3-phosphate + Myristoyl-ACP -> 1,2-ditetradecanoyl-sn-glycerol 3-phosphate + ACP in the cytosol. 1-tetradecanoyl-sn-glycerol 3-phosphate O-acyltransferase (n-C14:0) (EC 2.3.1.51), encoded by 0000000.0.peg.1511.
- 12-methyl-tridecanoyl-ACP + CoA <-> ACP + fa1coa in the cytosol. 12-methyl-tridecanoyl-ACP:[acyl-carrier-protein] transferase (EC 2.3.1.0), encoded by 0000000.0.peg.390.
- 1-isotetradecanoyl-sn-glycerol 3-phosphate + fa1coa -> CoA + 1,2-diisotetradecanoyl-sn-glycerol 3-phosphate in the cytosol. isotetradecanoyl-1-acylglycerol-3-phosphate O-acyltransferase (EC 2.3.1.51), encoded by 0000000.0.peg.1511.
- 1,2-diisotetradecanoyl-sn-glycerol 3-phosphate + CTP <-> CDP-1,2-diisotetradecanoylglycerol + PPi in the cytosol. isotetradecanoyl-phosphatidate cytidylyltransferase (EC 2.7.7.41), encoded by 0000000.0.peg.247.
- Glycerol-3-phosphate + CDP-1,2-diisotetradecanoylglycerol <-> Diisotetradecanoylphosphatidylglycerophosphate + CMP in the cytosol. isotetradecanoyl-CDPdiacylglycerol:sn-glycerol-3-phosphate 3-phosphatidyltransferase (EC 2.7.8.5), encoded by 0000000.0.peg.2077.
- H2O + Diisotetradecanoylphosphatidylglycerophosphate -> H+ + Phosphate + Diisotetradecanoylphosphatidylglycerol in the cytosol. isotetradecanoyl-Phosphatidylglycerophosphate phosphohydrolase (EC 3.1.3.27), encoded by 0000000.0.peg.1791.
- ATP + 1,2-Diisotetradecanoyl-sn-glycerol <-> 1,2-diisotetradecanoyl-sn-glycerol 3-phosphate + ADP in the cytosol. isotetradecanoyl-Diacylglycerol kinase (EC 2.7.1.107), encoded by 0000000.0.peg.896.
- Glycerol-3-phosphate + fa1coa -> 1-isotetradecanoyl-sn-glycerol 3-phosphate + CoA in the cytosol. isotetradecanoyl-glycerol-3-phosphate O-acyltransferase (EC 2.3.1.15), encoded by 0000000.0.peg.34 and 0000000.0.peg.787.
- 14-methyl-pentadecanoyl-ACP + CoA <-> ACP + fa6coa in the cytosol. 14-methyl-pentadecanoyl-ACP:[acyl-carrier-protein] transferase (EC 2.3.1.0), encoded by 0000000.0.peg.390.
- Glycerol-3-phosphate + fa6coa -> 1-isohexadecanoyl-sn-glycerol 3-phosphate + CoA in the cytosol. isohexadecanoyl-glycerol-3-phosphate O-acyltransferase (EC 2.3.1.15), encoded by 0000000.0.peg.34 and 0000000.0.peg.787.
- 1-isohexadecanoyl-sn-glycerol 3-phosphate + fa6coa -> 1,2-diisohexadecanoyl-sn-glycerol 3-phosphate + CoA in the cytosol. isohexadecanoyl-1-acylglycerol-3-phosphate O-acyltransferase (EC 2.3.1.51), encoded by 0000000.0.peg.1511.
- ATP + 1,2-Diisohexadecanoyl-sn-glycerol <-> 1,2-diisohexadecanoyl-sn-glycerol 3-phosphate + ADP in the cytosol. isohexadecanoyl-Diacylglycerol kinase (EC 2.7.1.107), encoded by 0000000.0.peg.896.
- 1,2-diisohexadecanoyl-sn-glycerol 3-phosphate + CTP <-> CDP-1,2-diisohexadecanoylglycerol + PPi in the cytosol. isohexadecanoyl-phosphatidate cytidylyltransferase (EC 2.7.7.41), encoded by 0000000.0.peg.247.
- CDP-1,2-diisohexadecanoylglycerol + Glycerol-3-phosphate <-> Diisohexadecanoylphosphatidylglycerophosphate + CMP in the cytosol. isohexadecanoyl-CDPdiacylglycerol:sn-glycerol-3-phosphate 3-phosphatidyltransferase (EC 2.7.8.5), encoded by 0000000.0.peg.2077.
- H2O + Diisohexadecanoylphosphatidylglycerophosphate -> Diisohexadecanoylphosphatidylglycerol + H+ + Phosphate in the cytosol. isohexadecanoyl-Phosphatidylglycerophosphate phosphohydrolase (EC 3.1.3.27), encoded by 0000000.0.peg.1791.
- ACP + Isovaleryl-CoA <-> isovaleryl-ACP + CoA in the cytosol. 3-methylbutanoyl-CoA:[acyl-carrier-protein] transferase (EC 2.3.1.0), encoded by 0000000.0.peg.390.
- H+ + isovaleryl-ACP + Malonyl-acyl-carrierprotein- -> 5-methyl-3-oxo-hexanoyl-ACP + ACP + CO2 in the cytosol. 3-methylbutanoyl-ACP:malonyl-[acyl-carrier-protein] C-acyltransferase (decarboxylating) (EC 2.3.1.0), encoded by 0000000.0.peg.387 and 0000000.0.peg.392.
- ACP + 2-Methylbutyryl-CoA <-> 2-methylbutyryl-ACP + CoA in the cytosol. 2-methylbutanoyl-CoA:[acyl-carrier-protein] transferase (EC 2.3.1.0), encoded by 0000000.0.peg.390.
- H+ + 2-methylbutyryl-ACP + Malonyl-acyl-carrierprotein- -> 4-methyl-3-oxo-hexanoyl-ACP + ACP + CO2 in the cytosol. 4-methyl-3-oxo-hexanoyl-ACP:malonyl-[acyl-carrier-protein] C-acyltransferase (decarboxylating) (EC 2.3.1.0), encoded by 0000000.0.peg.387 and 0000000.0.peg.392.
- ACP + Isobutyryl-CoA <-> CoA + isobutyryl-ACP in the cytosol. 2-methylpropionyl-CoA:[acyl-carrier-protein] transferase (EC 2.3.1.0), encoded by 0000000.0.peg.390.
- H+ + Malonyl-acyl-carrierprotein- + isobutyryl-ACP -> ACP + CO2 + 4-methyl-3-oxo-pentanoyl-ACP in the cytosol. 2-methylpropionyl-ACP:malonyl-[acyl-carrier-protein] C-acyltransferase (decarboxylating) (EC 2.3.1.0), encoded by 0000000.0.peg.387 and 0000000.0.peg.392.
- H+ + 4-methyl-3-oxo-pentanoyl-ACP + NADPH <-> NADP + 4-methyl-3-hydroxy-pentanoyl-ACP in the cytosol. 4-methyl-3-oxo-pentanoyl-ACP:NADP+ oxidoreductase (EC 1.1.1.0), encoded by 0000000.0.peg.391.
- 4-methyl-3-hydroxy-pentanoyl-ACP <-> H2O + 4-methyl-trans-pent-2-enoyl-ACP in the cytosol. 4-methyl-3-hydroxy-pentanoyl-ACP hydro-lyase (EC 4.2.1.0), encoded by 0000000.0.peg.394.
- 4-methyl-3-oxo-hexanoyl-ACP + H+ + NADPH <-> NADP + 4-methyl-3-hydroxy-hexanoyl-ACP in the cytosol. 4-methyl-3-oxo-hexanoyl-ACP:NADP+ oxidoreductase (EC 1.1.1.0), encoded by 0000000.0.peg.391.
- 4-methyl-3-hydroxy-hexanoyl-ACP <-> H2O + 4-methyl-trans-hex-2-enoyl-ACP in the cytosol. 4-methyl-3-hydroxy-hexanoyl-ACP hydro-lyase (EC 4.2.1.0), encoded by 0000000.0.peg.394.
- H+ + 4-methyl-trans-hex-2-enoyl-ACP + NADH -> NAD + 4-methyl-hexanoyl-ACP in the cytosol. 4-methyl-trans-hex-2-enoyl-ACP:NAD+ oxidoreductase (A-specific) (EC 1.3.1.0), encoded by 0000000.0.peg.0.
- H+ + Malonyl-acyl-carrierprotein- + 4-methyl-hexanoyl-ACP -> ACP + CO2 + 6-methyl-3-oxo-octanoyl-ACP in the cytosol. 4-methyl-hexanoyl-ACP:malonyl-[acyl-carrier-protein] C-acyltransferase (decarboxylating) (EC 2.3.1.0), encoded by 0000000.0.peg.387 and 0000000.0.peg.392.
- H+ + 6-methyl-3-oxo-octanoyl-ACP + NADPH <-> 6-methyl-3-hydroxy-octanoyl-ACP + NADP in the cytosol. 6-methyl-3-oxo-octanoyl-ACP:NADP+ oxidoreductase (EC 1.1.1.0), encoded by 0000000.0.peg.391.
- 6-methyl-3-hydroxy-octanoyl-ACP <-> H2O + 6-methyl-trans-oct-2-enoyl-ACP in the cytosol. 6-methyl-3-hydroxy-octanoyl-ACP hydro-lyase (EC 4.2.1.0), encoded by 0000000.0.peg.394.
- H+ + 6-methyl-trans-oct-2-enoyl-ACP + NADPH -> NADP + 6-methyl-octanoyl-ACP in the cytosol. 6-methyl-trans-oct-2-enoyl-ACP:NADP+ oxidoreductase (A-specific) (EC 1.3.1.0), encoded by 0000000.0.peg.0.
- H+ + 6-methyl-octanoyl-ACP + Malonyl-acyl-carrierprotein- -> ACP + CO2 + 8-methyl-3-oxo-decanoyl-ACP in the cytosol. 6-methyl-octanoyl-ACP:malonyl-[acyl-carrier-protein] C-acyltransferase (decarboxylating) (EC 2.3.1.0), encoded by 0000000.0.peg.387 and 0000000.0.peg.392.
- H+ + 8-methyl-3-oxo-decanoyl-ACP + NADPH <-> NADP + 8-methyl-3-hydroxy-decanoyl-ACP in the cytosol. 8-methyl-3-oxo-decanoyl-ACP:NADP+ oxidoreductase (EC 1.1.1.0), encoded by 0000000.0.peg.391.
- 8-methyl-3-hydroxy-decanoyl-ACP <-> 8-methyl-trans-dec-2-enoyl-ACP + H2O in the cytosol. 8-methyl-3-hydroxy-decanoyl-ACP hydro-lyase (EC 4.2.1.0), encoded by 0000000.0.peg.394.
- 8-methyl-trans-dec-2-enoyl-ACP + H+ + NADPH -> 8-methyl-decanoyl-ACP + NADP in the cytosol. 8-methyl-trans-dec-2-enoyl-ACP:NADP+ oxidoreductase (A-specific) (EC 1.3.1.0), encoded by 0000000.0.peg.0.
- 8-methyl-decanoyl-ACP + H+ + Malonyl-acyl-carrierprotein- -> ACP + CO2 + 10-methyl-3-oxo-dodecanoyl-ACP in the cytosol. 8-methyl-decanoyl-ACP:malonyl-[acyl-carrier-protein] C-acyltransferase (decarboxylating) (EC 2.3.1.0), encoded by 0000000.0.peg.387 and 0000000.0.peg.392.
- H+ + 10-methyl-3-oxo-dodecanoyl-ACP + NADPH <-> 10-methyl-3-hydroxy-dodecanoyl-ACP + NADP in the cytosol. 10-methyl-3-oxo-dodecanoyl-ACP:NADP+ oxidoreductase (EC 1.1.1.0), encoded by 0000000.0.peg.391.
- 10-methyl-3-hydroxy-dodecanoyl-ACP <-> H2O + 10-methyl-trans-dodec-2-enoyl-ACP in the cytosol. 10-methyl-3-hydroxy-dodecanoyl-ACP hydro-lyase (EC 4.2.1.0), encoded by 0000000.0.peg.394.
- H+ + NADH + 10-methyl-trans-dodec-2-enoyl-ACP -> 10-methyl-dodecanoyl-ACP + NAD in the cytosol. 10-methyl-trans-dodec-2-enoyl-ACP:NAD+ oxidoreductase (A-specific) (EC 1.3.1.0), encoded by 0000000.0.peg.0.
- 10-methyl-dodecanoyl-ACP + H+ + Malonyl-acyl-carrierprotein- -> ACP + CO2 + 12-methyl-3-oxo-tetra-decanoyl-ACP in the cytosol. 10-methyl-dodecanoyl-ACP:malonyl-[acyl-carrier-protein] C-acyltransferase (decarboxylating) (EC 2.3.1.0), encoded by 0000000.0.peg.387 and 0000000.0.peg.392.
- H+ + 12-methyl-3-oxo-tetra-decanoyl-ACP + NADPH <-> 12-methyl-3-hydroxy-tetra-decanoyl-ACP + NADP in the cytosol. 12-methyl-3-oxo-tetra-decanoyl-ACP:NADP+ oxidoreductase (EC 1.1.1.0), encoded by 0000000.0.peg.391.
- 12-methyl-3-hydroxy-tetra-decanoyl-ACP <-> H2O + 12-methyl-trans-tetra-dec-2-enoyl-ACP in the cytosol. 12-methyl-3-hydroxy-tetra-decanoyl-ACP hydro-lyase (EC 4.2.1.0), encoded by 0000000.0.peg.394.
- H+ + 12-methyl-trans-tetra-dec-2-enoyl-ACP + NADPH -> 12-methyl-tetra-decanoyl-ACP + NADP in the cytosol. 12-methyl-trans-tetra-dec-2-enoyl-ACP:NADP+ oxidoreductase (A-specific) (EC 1.3.1.0), encoded by 0000000.0.peg.0.
- 12-methyl-tetra-decanoyl-ACP + H+ + Malonyl-acyl-carrierprotein- -> ACP + CO2 + 14-methyl-3-oxo-hexa-decanoyl-ACP in the cytosol. 12-methyl-tetra-decanoyl-ACP:malonyl-[acyl-carrier-protein] C-acyltransferase (decarboxylating) (EC 2.3.1.0), encoded by 0000000.0.peg.387 and 0000000.0.peg.392.
- H+ + 14-methyl-3-oxo-hexa-decanoyl-ACP + NADPH <-> 14-methyl-3-hydroxy-hexa-decanoyl-ACP + NADP in the cytosol. 14-methyl-3-oxo-hexa-decanoyl-ACP:NADP+ oxidoreductase (EC 1.1.1.0), encoded by 0000000.0.peg.391.
- 14-methyl-3-hydroxy-hexa-decanoyl-ACP <-> 14-methyl-trans-hexa-dec-2-enoyl-ACP + H2O in the cytosol. 14-methyl-3-hydroxy-hexa-decanoyl-ACP hydro-lyase (EC 4.2.1.0), encoded by 0000000.0.peg.394.
- 14-methyl-trans-hexa-dec-2-enoyl-ACP + H+ + NADH -> 14-methyl-hexa-decanoyl-ACP + NAD in the cytosol. 14-methyl-trans-hexa-dec-2-enoyl-ACP:NAD+ oxidoreductase (A-specific) (EC 1.3.1.0), encoded by 0000000.0.peg.0.
- 5-methyl-3-oxo-hexanoyl-ACP + H+ + NADPH <-> NADP + 5-methyl-3-hydroxy-hexanoyl-ACP in the cytosol. 5-methyl-3-oxo-hexanoyl-ACP:NADP+ oxidoreductase (EC 1.1.1.0), encoded by 0000000.0.peg.391.
- 5-methyl-3-hydroxy-hexanoyl-ACP <-> H2O + 5-methyl-trans-hex-2-enoyl-ACP in the cytosol. 5-methyl-3-hydroxy-hexanoyl-ACP hydro-lyase (EC 4.2.1.0), encoded by 0000000.0.peg.394.
- H+ + 5-methyl-trans-hex-2-enoyl-ACP + NADPH -> NADP + 5-methyl-hexanoyl-ACP in the cytosol. 5-methyl-trans-hex-2-enoyl-ACP:NADP+ oxidoreductase (A-specific) (EC 1.3.1.0), encoded by 0000000.0.peg.0.
- H+ + 5-methyl-hexanoyl-ACP + Malonyl-acyl-carrierprotein- -> ACP + CO2 + 7-methyl-3-oxo-octanoyl-ACP in the cytosol. 5-methyl-hexanoyl-ACP:malonyl-[acyl-carrier-protein] C-acyltransferase (decarboxylating) (EC 2.3.1.0), encoded by 0000000.0.peg.387 and 0000000.0.peg.392.